One subsystem of Path2Models BMID000000141444, a genome-scale metabolic model of Bacteroides fragilis (strain ATCC 25285 / NCTC 9343): 1 reaction and 3 genes.
The model assigns no subsystems; reactions are grouped by the KEGG pathway of their KEGG reaction, so a group may be only a fragment of its pathway. Arrows are two-way because the pipeline did not curate directions.

1. UDP-glucose:NAD+ 6-oxidoreductase, EC 1.1.1.22
   H2O + UDP-D-glucose(2-) + 2 NAD(+) <=> 3 H(+) + 2 NADH(2-) + UDP-alpha-D-glucuronate(3-)  (intracellular)
   Genes: BF1554 or BF1904 or BF2386

Subsystem: Ascorbate and aldarate metabolism